uracil degradation III in an organism or community that the file does not name
Subsystem of bin_169 (David-Lee86/min-com-choc), a genome-scale metabolic model of an organism or community that the file does not name. It holds 5 reactions and 4 genes.

1. pyrimidine oxygenase
   uracil + dioxygen + FMNH2 + NADH => (Z)-3-ureidoacrylate + FMN + H2O + NAD+ + H+  (cytosol)
   Genes: (bin_169_contig72_102294_103385_-) or (bin_169_contig43_24132_25046_+) or (bin_169_contig43_25043_25255_+)

2. peroxyureidoacrylate/ureidoacrylate amidohydrolase
   (Z)-3-ureidoacrylate + H2O => (Z)-3-aminoacrylate + carbamate + H+  (cytosol)

3. cyanase
   carbamate + 2 H+ => CO2 + ammonium  (cytosol)

4. R09983
   H+ + (Z)-3-aminoacrylate + H2O => 3-oxopropanoate + ammonium  (cytosol)

5. 3-hydroxypropionate dehydrogenase (NADP+)
   3-oxopropanoate + NADPH + H+ => 3-hydroxypropanoate + NADP+  (cytosol)
   Genes: bin_169_contig22_11444_12190_-

Genes: bin_169_contig22_11444_12190_-, bin_169_contig72_102294_103385_-, bin_169_contig43_24132_25046_+, bin_169_contig43_25043_25255_+